Tyrosine metabolism in an organism or community that the file does not name
Subsystem of gapfilled_cpd00056_c0 (C-CoMP-STC/GEM-mit1002), a genome-scale metabolic model of an organism or community that the file does not name. It holds 4 reactions and 2 genes.
The model file names no subsystems; reactions are grouped by the subsystem or pathway that their identifiers have in BiGG, VMH, KEGG or MetaCyc, so a group may be only a fragment of its pathway.

1. Homogentisate:oxygen 1,2-oxidoreductase (decyclizing), EC 1.13.11.5
   O2 + Homogentisate => H+ + 4-Maleylacetoacetate  (cytosol)
   Genes: 1491

2. 4-Maleylacetoacetate cis-trans-isomerase, EC 5.2.1.2
   4-Maleylacetoacetate <=> Fumarylacetoacetate  (cytosol)

3. 4-fumarylacetoacetate fumarylhydrolase, EC 3.7.1.2
   H+ + Fumarate + Acetoacetate <=> H2O + Fumarylacetoacetate  (cytosol)
   Genes: 1117

4. 4-hydroxyphenylpyruvate carboxy-lyase, EC 4.1.1.80
   H+ + p-hydroxyphenylpyruvate => CO2 + 4-Hydroxyphenylacetaldehyde  (cytosol)